One subsystem of Bacteroides sp. 3_1_33FAA (cgj-tang/MAMBO_MCMC_run), a genome-scale metabolic model of Bacteroides sp.: 3 reactions and 4 genes.
The model file names no subsystems; reactions are grouped by the subsystem or pathway that their identifiers have in BiGG, VMH, KEGG or MetaCyc, so a group may be only a fragment of its pathway.

reaction | equation | compartment | EC | gene rule | PMID
adenylate kinase (Inorganic triphosphate) | AMP + triphosphate(5-) ⇌ ADP + Diphosphate | cytosol | 2.7.4.3 | 0000000.0.peg.4390 [g58] and 0000000.0.peg.4391 [g59] | -
Phosphoribosylaminoimidazole carboxylase | 5-amino-1-(5-phospho-D-ribosyl)imidazole + ATP + Bicarbonate → 5-amino-1-(5-phospho-D-ribosyl)imidazole-4-carboxylate + ADP + H+ + phosphate | cytosol | 4.1.1.21 | 457391.3.peg.3344 [g94] | -
CTP synthase (NH3) | ATP + Ammonium + UTP → ADP + CTP + 2 H+ + phosphate | cytosol | 6.3.4.2 | 0000000.0.peg.2733 [g197] | -

Genes: 0000000.0.peg.4390, 0000000.0.peg.4391, 457391.3.peg.3344, 0000000.0.peg.2733

Subsystem: Nucleotide Metabolism